SRR9205603.asm1 (Gibbons-Lab/2021_microbiome_course_data): Nucleotides and nucleic acids
Organism: an organism or community that the file does not name
4 reactions and 3 genes.
The model file names no subsystems; reactions are grouped by the subsystem or pathway that their identifiers have in BiGG, VMH, KEGG or MetaCyc, so a group may be only a fragment of its pathway.

1. 3  nucleotidase  guanosine 3  phosphate, EC 3.1.3.6
   Guanosine 3 phosphate + H2O ⇌ Guanosine + Phosphate  (cytosol)
   Genes: k141_32_12

2. Deoxycytidine kinase, EC 2.7.1.145, 2.7.1.213, 2.7.1.74
   ATP + Deoxycytidine → ADP + DCMP + H+  (cytosol)
   Genes: k141_59_194

3. Phosphoribosylformylglycinamidine synthase, EC 6.3.5.3
   ATP + N2-Formyl-N1-(5-phospho-D-ribosyl)glycinamide + L-Glutamine + H2O → ADP + 2-(Formamido)-N1-(5-phospho-D-ribosyl)acetamidine + L-Glutamate + 2 H+ + Phosphate  (cytosol)
   Genes: k141_33_10

4. Uricase, EC 1.7.3.3
   2 H2O + O2 + Urate → Allantoin + CO2 + Hydrogen peroxide  (cytosol)